Mannan Metabolism in an organism or community that the file does not name
Subsystem of bin_48 (hariszaf/microbetag), a genome-scale metabolic model of an organism or community that the file does not name. It holds 3 reactions and 1 gene.
The model file names no subsystems; reactions are grouped by the subsystem or pathway that their identifiers have in BiGG, VMH, KEGG or MetaCyc, so a group may be only a fragment of its pathway.

1. Mannase (MANA3)
   H2O + Mannotetraose -> D-Mannose + Mannotriose (beta-1,4)  (cytosol)
   Genes: bin_48_peg_2954

2. Mannase (MANA2)
   H2O + Mannotriose (beta-1,4) -> D-Mannose + Mannobiose (beta-1,4)  (cytosol)
   Genes: bin_48_peg_2954

3. Mannase (MANA1)
   H2O + Mannobiose (beta-1,4) -> 2 D-Mannose  (cytosol)
   Genes: bin_48_peg_2954